Polycyclic aromatic hydrocarbon degradation in Ewingella americana
Subsystem of 41202.12 (emmamglass/ProbioticsAndWomensHealth), a genome-scale metabolic model of Ewingella americana. It holds 3 reactions and 2 genes.
The model file names no subsystems; reactions are grouped by the subsystem or pathway that their identifiers have in BiGG, VMH, KEGG or MetaCyc, so a group may be only a fragment of its pathway.
Identifiers like eame:GXP68_15290 are KEGG genes, often of other species, which seem to stand in for this genome's matching genes.

reaction | equation | compartment | EC | gene rule | PMID
rxn03676_c: 4-Hydroxyphthalate carboxy-lyase | 4-Hydroxyphthalate + H+ -> 3-Hydroxybenzoate + CO2 | cytosol | 4.1.1.55 | eame:GXP68_15290 | -
rxn01196_c: 4,5-Dihydroxyphthalate Carboxy-Lyase (3,4-Dihydroxybenzoate-Forming) | 4,5-Dihydroxyphthalate + H+ -> Protocatechuate + CO2 | cytosol | 4.1.1.55 | eame:GXP68_15290 | -
rxn03906_c: 1-Hydroxy-2-Naphthoate,Nadh:Oxygen Oxidoreductase (2-Hydroxylating, Decarboxylating) | 1-Hydroxy-2-naphthoate + NADH + O2 + 2 H+ -> 1,2-Naphthalenediol + H2O + NAD + CO2 | cytosol | 1.14.13.1, 1.14.13.135 | cup:BKK80_09605 | -